Tyrosine metabolism in Streptococcus agalactiae GB00219
Subsystem of AGORA2 Streptococcus agalactiae GB00219, a genome-scale metabolic model of Streptococcus agalactiae GB00219, version 2.01. It holds 3 reactions and 9 genes.

- 3,4-Dihydroxymandelaldehyde + proton + Nicotinamide adenine dinucleotide - reduced ⇌ 3,4-Dihydroxyphenylethyleneglycol + Nicotinamide adenine dinucleotide in the cytosol. 3, 4-Dihydroxyphenylethyleneglycol:NAD+ Oxidoreductase (EC 1.1.1.1), encoded by SAG0317_RS17350 or SAG0317_RS17345 or QOR44_RS07990. Rhea 31150; KEGG R04880; MetaNetX MNXR94833.
- ATP + proton + Protein tyrosine ⇌ Protein Tyrosine Phosphate + ADP in the cytosol. ATP:[protein]-L-tyrosine O-phosphotransferase (receptor-type), encoded by WP_044559271.1 or WP_000884290.1 or WP_001215135.1 or WP_000162286.1.
- 2-Oxoglutarate + L-tyrosine ⇌ 3-(4-hydroxyphenyl)pyruvate + L-glutamate in the cytosol. Tyrosine Transaminase (EC 2.6.1.1, 2.6.1.5, 2.6.1.57, 2.6.1.9), encoded by 1154908.3.1386_18.peg or 1154908.3.587_21.peg. KEGG R00734; MetaNetX MNXR105000.

Genes: SAG0317_RS17350, SAG0317_RS17345, QOR44_RS07990, WP_044559271.1, WP_000884290.1, WP_001215135.1, WP_000162286.1, 1154908.3.1386_18.peg, 1154908.3.587_21.peg